A KEGG organism pathway
Organism: Methanosarcina sp. 795 (Prokaryotes > Archaea > Methanobacteriota > Methanosarcina)
Genes are placed on KEGG's reference pathway by orthology. The organism may not use every step.
Only part of this genome's gene assignments is listed here.

Reactions
- Succinate + Quinone => Fumarate + Hydroquinone. Quinone + Succinate <=> Hydroquinone + Fumarate (R02164, EC 1.3.5.1). Catalysed by succinate dehydrogenase iron-sulfur subunit: AAY43_09335.

Other genes on the map
- AAY43_09890: ATP synthase F0F1 subunit epsilon [K02114]

This pathway is Oxidative phosphorylation - Methanosarcina sp. 795.
KEGG pathway metw00190
Class: Metabolism > Energy metabolism
